Alanine, aspartate and glutamate metabolism in Yersinia pestis CO92
Subsystem of Path2Models BMID000000141394, a genome-scale metabolic model of Yersinia pestis CO92. It holds 31 reactions and 30 genes.
The model assigns no subsystems; reactions are grouped by the KEGG pathway of their KEGG reaction, so a group may be only a fragment of its pathway. Arrows are two-way because the pipeline did not curate directions.

1. 5-phosphoribosylamine:diphosphate phospho-alpha-D-ribosyltransferase (glutamate-amidating) (MNXR55597_i), EC 2.4.2.14
   H2O + L-glutamine zwitterion + 5-phosphoribosyl diphosphate <=> diphosphate(3-) + 5-phosphonato-D-ribosylaminium(1-) + L-glutamate  (intracellular)
   Genes: purF

2. hydrogen-carbonate:L-glutamine amido-ligase (ADP-forming, carbamate-phosphorylating) (MNXR33037_i), EC 6.3.5.5
   H2O + 2 ATP + L-glutamine zwitterion + bicarbonate <=> 2 H(+) + carbamoyl phosphate(2-) + 2 ADP + L-glutamate + phosphate  (intracellular)
   Genes: carA or carB

3. carbamoyl-phosphate:L-aspartate carbamoyltransferase (MNXR856_i), EC 2.1.3.2
   H(+) + N-carbamoyl-L-aspartate(2-) + phosphate <=> carbamoyl phosphate(2-) + L-aspartate(1-)  (intracellular)
   Genes: pyrB or pyrI

4. IMP:L-aspartate ligase (GDP-forming) (MNXR54990_i), EC 6.3.4.4
   H(+) + IMP(2-) + L-aspartate(1-) + GTP <=> 2 H(+) + GDP(2-) + N(6)-(1,2-dicarboxylatoethyl)-AMP(4-) + phosphate  (intracellular)
   Genes: YPO_RS02895

5. N6-(1,2-dicarboxyethyl)AMP AMP-lyase (fumarate-forming) (MNXR514_i), EC 4.3.2.2
   AMP + fumarate(2-) <=> N(6)-(1,2-dicarboxylatoethyl)-AMP(4-)  (intracellular)
   Genes: purB

6. L-aspartate:ammonia ligase (AMP-forming) (MNXR844_i), EC 6.3.1.1, 6.3.5.4
   H(+) + diphosphate(3-) + AMP + L-asparagine zwitterion <=> NH4(+) + ATP + L-aspartate(1-)  (intracellular)
   Genes: asnA or ansB or ansA or asnB

7. L-aspartate:L-glutamine amido-ligase (AMP-forming) (MNXR33036_i), EC 6.3.5.4
   H2O + ATP + L-glutamine zwitterion + L-aspartate(1-) <=> H(+) + diphosphate(3-) + AMP + L-asparagine zwitterion + L-glutamate  (intracellular)
   Genes: asnB or asnA or ansB or ansA or gltB or YPO_RS18755

8. L-Asparagine amidohydrolase (MNXR842_i), EC 3.5.1.1, 3.5.1.38, 3.5.5.4
   NH4(+) + L-aspartate(1-) <=> L-asparagine zwitterion + H2O  (intracellular)
   Genes: ansB or ansA or asnA or asnB

9. L-Aspartate:2-oxoglutarate aminotransferase (MNXR32641_i), EC 2.6.1.1
   oxaloacetate + L-glutamate <=> 2-oxoglutarate + L-aspartate(1-)  (intracellular)
   Genes: YPO_RS08045 or YPO_RS13765

10. L-Alanine:2-oxoglutarate aminotransferase (MNXR32635_i), EC 2.6.1.2
   pyruvate + L-glutamate <=> 2-oxoglutarate + L-alanine zwitterion  (intracellular)
   Genes: YPO_RS13765 or YPO_RS08045

11. L-Glutamate:NADP+ oxidoreductase (transaminating) (MNXR31609_i), EC 1.4.1.13
   H(+) + 2-oxoglutarate + L-glutamine zwitterion + NADPH <=> NADP(+) + 2 L-glutamate  (intracellular)
   Genes: gltB or YPO_RS18755 or YPO_RS08045 or gdhA or asnB

12. L-glutamate:NAD+ oxidoreductase (transaminating) (MNXR31608_i), EC 1.4.1.14
   H(+) + NADH(2-) + 2-oxoglutarate + L-glutamine zwitterion <=> NAD(+) + 2 L-glutamate  (intracellular)
   Genes: gltB or YPO_RS18755 or YPO_RS08045 or gdhA or asnB

13. L-Glutamate:NADP+ oxidoreductase (deaminating) (MNXR33333_i), EC 1.4.1.13, 1.4.1.2, 1.4.1.3, 1.4.1.4
   H2O + NADP(+) + L-glutamate <=> H(+) + NH4(+) + 2-oxoglutarate + NADPH  (intracellular)
   Genes: gdhA or YPO_RS08045 or gltB or YPO_RS18755

14. 4-aminobutanoate:2-oxoglutarate aminotransferase (MNXR30569_i), EC 2.6.1.19
   4-oxobutanoate + L-glutamate <=> 4-aminobutanoate + 2-oxoglutarate  (intracellular)
   Genes: YPO_RS15190

15. 4-aminobutyrate transaminase (pyruvate dependent) (MNXR22781_i), EC 2.6.1.-, 2.6.1.96
   4-oxobutanoate + L-alanine zwitterion <=> 4-aminobutanoate + pyruvate  (intracellular)
   Genes: YPO_RS15190

16. L-Alanine:glyoxylate aminotransferase (MNXR574_i), EC 2.6.1.44
   pyruvate + glycine <=> L-alanine zwitterion + glyoxylate  (intracellular)
   Genes: YPO_RS13765

17. L-Alanine:NAD+ oxidoreductase (deaminating) (MNXR621_i), EC 1.4.1.1
   H2O + L-alanine zwitterion + NAD(+) <=> H(+) + NADH(2-) + NH4(+) + pyruvate  (intracellular)
   Genes: YPO_RS13765

18. Succinate-semialdehyde:NAD+ oxidoreductase (MNXR4909_i), EC 1.2.1.16, 1.2.1.24
   2 H(+) + NADH(2-) + succinate(2-) <=> 4-oxobutanoate + H2O + NAD(+)  (intracellular)
   Genes: YPO_RS07435

19. (S)-1-pyrroline-5-carboxylate:NAD+ oxidoreductase (MNXR32068_i), EC 1.5.1.-, 1.5.1.12
   2 H2O + (S)-1-pyrroline-5-carboxylate + NAD(+) <=> H(+) + NADH(2-) + L-glutamate  (intracellular)
   Genes: putA

20. L-Glutamate:ammonia ligase (ADP-forming) (MNXR32767_i), EC 6.3.1.2
   H(+) + L-glutamine zwitterion + ADP + phosphate <=> NH4(+) + ATP + L-glutamate  (intracellular)
   Genes: glnA or glsB or glsA

21. L-Glutamine amidohydrolase (MNXR32746_i), EC 1.4.1.13, 1.4.7.1, 3.5.1.2, 3.5.1.38, 4.3.3.6, 6.3.5.4, 6.3.5.5
   H2O + L-glutamine zwitterion <=> NH4(+) + L-glutamate  (intracellular)
   Genes: glsB or glsA or glnA

22. (S)-1-pyrroline-5-carboxylate:NADP+ oxidoreductase (MNXR32829_i), EC 1.5.1.12
   2 H2O + (S)-1-pyrroline-5-carboxylate + NADP(+) <=> H(+) + NADPH + L-glutamate  (intracellular)
   Genes: putA

23. L-glutamine:D-fructose-6-phosphate isomerase (deaminating) (MNXR37162_i), EC 2.6.1.16
   L-glutamine zwitterion + beta-D-fructofuranose 6-phosphate(2-) <=> 2-ammonio-2-deoxy-D-glucopyranose 6-phosphate(1-) + L-glutamate  (intracellular)
   Genes: glmS or cobB or nagB

24. L-glutamate:NAD+ oxidoreductase (deaminating) (MNXR32818_i), EC 1.4.1.2, 1.4.1.3, 1.4.1.4
   H2O + NAD(+) + L-glutamate <=> H(+) + NADH(2-) + NH4(+) + 2-oxoglutarate  (intracellular)
   Genes: gdhA or YPO_RS08045 or gltB or YPO_RS18755

25. L-Aspartic acid:oxygen oxidoreductase (deaminating) (MNXR863_i), EC 1.4.3.15, 1.4.3.16, 1.4.3.2
   H2O + dioxygen + L-aspartate(1-) <=> NH4(+) + hydrogen peroxide + oxaloacetate  (intracellular)
   Genes: nadB

26. L-Aspartate ammonia-lyase (MNXR869_i), EC 3.5.1.38, 4.3.1.1
   NH4(+) + fumarate(2-) <=> L-aspartate(1-)  (intracellular)
   Genes: aspA

27. aspartate racemase (MNXR6487_i), EC 5.1.1.13
   D-aspartate(1-) <=> L-aspartate(1-)  (intracellular)
   Genes: YPO_RS14785

28. L-Citrulline:L-aspartate ligase (AMP-forming) (MNXR783_i), EC 6.3.4.5
   H(+) + diphosphate(3-) + AMP + (N(omega)-L-arginino)succinate(1-) <=> L-citrulline zwitterion + ATP + L-aspartate(1-)  (intracellular)
   Genes: argG

29. L-alanine:oxaloacetate aminotransferase (MNXR14595_i), EC 2.6.1.12
   pyruvate + L-aspartate(1-) <=> L-alanine zwitterion + oxaloacetate  (intracellular)
   Genes: YPO_RS13765

30. Succinate-semialdehyde:NADP+ oxidoreductase (MNXR4910_i), EC 1.2.1.16, 1.2.1.79
   2 H(+) + succinate(2-) + NADPH <=> 4-oxobutanoate + H2O + NADP(+)  (intracellular)
   Genes: YPO_RS07435

31. 2-(Nomega-L-arginino)succinate arginine-lyase (fumarate-forming) (MNXR782_i), EC 4.3.2.1
   L-argininium(1+) + fumarate(2-) <=> (N(omega)-L-arginino)succinate(1-)  (intracellular)
   Genes: argH